One subsystem of AGORA2 Prevotella baroniae DSM 16972 JCM 13447, a genome-scale metabolic model of Prevotella baroniae DSM 16972 JCM 13447, version 2.01: 11 reactions and 13 genes.
Reactions are grouped by the subsystem they have in other AGORA2 strains.

1. succinate dehyrdogenase, EC 1.3.99.1
   FADH2 + Ubiquinone-8 ⇌ FAD + Ubiquinol-8  (cytoplasm)
   Genes: K334_RS0109990 and K334_RS0109980

2. fumarate reductase, EC 1.3.99.1
   Fumarate + Menaquinol 8 → Menaquinone 8 + Succinate  (cytoplasm)
   Genes: K334_RS0109980 or (K334_RS0109990 and K334_RS0109980)

3. succinate dehydrogenase, EC 1.3.5.2
   FAD + Succinate ⇌ FADH2 + Fumarate  (cytoplasm)
   Genes: unknown gene and K334_RS0109980 and K334_RS0109990

4. fumarate reductase, EC 1.3.99.1
   2-Demethylmenaquinol 8 + Fumarate → 2-Demethylmenaquinone 8 + Succinate  (cytoplasm)
   Genes: K334_RS0109980 or (K334_RS0109980 and K334_RS0109990)

5. succinate dehydrogenase (irreversible), EC 1.3.5.2
   Ubiquinone-8 + Succinate → Fumarate + Ubiquinol-8  (cytoplasm)
   Genes: K334_RS0109980 or (K334_RS0109990 and K334_RS0109980)

6. fumarate reductase, EC 1.3.99.1
   Fumarate + Ubiquinol-8 → Ubiquinone-8 + Succinate  (cytoplasm)

7. succinyl-CoA synthetase (ADP-forming), EC 6.2.1.5
   ATP + CoA + Succinate ⇌ ADP + phosphate + Succinyl-CoA  (cytoplasm)
   Genes: K334_RS0101890 and K334_RS0101895

8. 2-oxoglutarate synthase (rev), EC 1.2.7.3
   CO2 + Reduced ferredoxin + Succinyl-CoA ⇌ 2-Oxoglutarate + CoA + Oxidized ferredoxin + H+  (cytoplasm)
   Genes: K334_RS0110735 or K334_RS0109100 or K334_RS0109090 or K334_RS0109095 or K334_RS0110730 or K334_RS14495

9. Fumarase, EC 4.2.1.2
   Fumarate + H2O ⇌ L-malate  (cytoplasm)
   Genes: K334_RS0111105

10. Malate Dehydrogenase, EC 1.1.1.299, 1.1.1.37
   L-malate + NAD+ ⇌ H+ + NADH + Oxaloacetate  (cytoplasm)
   Genes: K334_RS0110595

11. phosphoenolpyruvate carboxykinase, EC 4.1.1.49
   ATP + Oxaloacetate → ADP + CO2 + Phosphoenolpyruvate  (cytoplasm)
   Genes: K334_RS0106490

Genes: K334_RS0109980, K334_RS0109990, K334_RS0111105, K334_RS0110595, K334_RS0110735, K334_RS0109100, K334_RS0109090, K334_RS0109095, K334_RS0110730, K334_RS14495, K334_RS0106490, K334_RS0101890, K334_RS0101895

Subsystem: Citric acid cycle